AGORA2 Enterobacter asburiae L1: Alanine and aspartate metabolism
Organism: Enterobacter asburiae L1
10 reactions and 14 genes.

- L-alanine + glyoxylate => Glycine + Pyruvate in the cytosol. Alanine glyoxylate aminotransferase (irreversible) (EC 2.6.1.44), encoded by DI57_RS10720 and DI57_RS10720. MetaNetX MNXR574.
- L-alanine <=> D-alanine in the cytosol. Alanine Racemase (EC 5.1.1.1), encoded by DI57_RS05845 or DI57_RS16940. Rhea 20252; KEGG R00401; MetaNetX MNXR95693.
- 2 D-alanine + ATP => ADP + D-Alanyl-D-alanine + proton + hydrogenphosphate in the cytosol. D-alanine--D-alanine ligase (EC 6.3.2.4), no gene assigned. MetaNetX MNXR614.
- D-alanine + Flavin adenine dinucleotide oxidized + Water => Flavin adenine dinucleotide reduced + Ammonium + Pyruvate in the cytosol. D-Amino acid dehydrogenase (EC 1.4.99.1), encoded by DI57_RS05840. MetaNetX MNXR82105.
- L-aspartate + ATP + L-citrulline => AMP + N(omega)-(L-Arginino)succinate + proton + Diphosphate in the cytosol. Argininosuccinate Synthase (EC 6.3.4.5), encoded by DI57_RS21100. Rhea 10935; KEGG R01954; MetaNetX MNXR95949.
- N(omega)-(L-Arginino)succinate <=> L-arginine + Fumarate in the cytosol. Argininosuccinate Lyase (EC 4.3.2.1), encoded by DI57_RS19085. Rhea 24023; KEGG R01086; MetaNetX MNXR95948.
- L-aspartate + ATP + L-glutamine + Water => AMP + L-asparagine + L-glutamate + proton + Diphosphate in the cytosol. Asparagine Synthase (Glutamine-Hydrolysing) (EC 6.3.5.4), encoded by DI57_RS12435. Rhea 12231; KEGG R00578; MetaNetX MNXR96059.
- 2-Oxoglutarate + L-aspartate <=> L-glutamate + Oxaloacetate in the cytosol. Aspartate Transaminase (EC 2.6.1.1), encoded by DI57_RS13445 or DI57_RS15665 or DI57_RS07935 or DI57_RS11085 or DI57_RS08980. Rhea 21827; KEGG R00355; MetaNetX MNXR96079.
- L-aspartate + ATP + Ammonium => AMP + L-asparagine + proton + Diphosphate in the cytosol. asparagine synthetase (EC 6.3.1.1), encoded by DI57_RS18590. MetaNetX MNXR81756.
- L-aspartate => Fumarate + Ammonium in the cytosol. L-aspartase (EC 4.3.1.1), encoded by DI57_RS16555. Rhea 16604; KEGG R00490; MetaNetX MNXR96099.

Genes: DI57_RS10720, DI57_RS05845, DI57_RS16940, DI57_RS19085, DI57_RS21100, DI57_RS12435, DI57_RS18590, DI57_RS16555, DI57_RS13445, DI57_RS15665, DI57_RS07935, DI57_RS11085, DI57_RS08980, DI57_RS05840